all_models_refined (auz107/DS_Lab): Drug metabolism - other enzymes
Organism: Clostridium beijerinckii
10 reactions and 13 genes.

- 56dihydro5fluor + h2o → fluroureid + 2 h in the cytosol. DHFAH, encoded by Cbei_1942 or Cbei_1970.
- 5dxy5fluroctdn + 3 h + h2o → 5dxy5fluor + nh4 in the cytosol. DOFCAH, encoded by Cbei_3128 or Cbei_3434.
- 5FU + 3 h + prpp ⇌ 5fluoromp + ppi in the cytosol. FMPDP, encoded by Cbei_1006.
- 6methylmercpt + h + prpp → 6meth5mpribnucl + ppi in the cytosol. MTHMPRNDP, encoded by Cbei_0099 or Cbei_4228.
- 5FU + 4 h + r1p → 5fluoro + pi in the cytosol. PART, encoded by Cbei_3129.
- 5fluoro + atp → 5fluoromp + adp + 2 h in the cytosol. FRDK, encoded by Cbei_2856 or Cbei_4512.
- prpp + thiogn → 6thiogump + h + ppi in the cytosol. TGMPDP, encoded by Cbei_0099 or Cbei_4228.
- 2 h + mrcptprn + prpp → 6t5mp + ppi in the cytosol. THMPDP, encoded by Cbei_0099 or Cbei_4228.
- 6t5mp + h2o + nad → 6thioxan5mp + 3 h + nadh in the cytosol. TMPNADOR, encoded by Cbei_0331 or Cbei_2114.
- 6thioxan5mp + atp + gln-L + h2o → 6thiogump + amp + glu-L + 2 h + ppi in the cytosol. TXMPGAL, encoded by Cbei_0332.